One subsystem of SRR9275057.asm1 (Gibbons-Lab/2021_microbiome_course_data), a genome-scale metabolic model of an organism or community that the file does not name: 6 reactions and 5 genes.
The model file names no subsystems; reactions are grouped by the subsystem or pathway that their identifiers have in BiGG, VMH, KEGG or MetaCyc, so a group may be only a fragment of its pathway.

- D-Galactose 6-phosphate ⇌ D-Tagatose 6-phosphate in the cytosol. Galactose-6-phosphate isomerase, encoded by k141_132_110. MetaNetX MNXR99928.
- CTP + D-Tagatose 6-phosphate → CDP + H+ + D-Tagatose 1,6-biphosphate in the cytosol. CT6PT, encoded by k141_135_83.
- D-Tagatose 6-phosphate + UTP → H+ + D-Tagatose 1,6-biphosphate + UDP in the cytosol. UT6PT, encoded by k141_135_83.
- Beta D-Galactose → D-Galactose in the cytosol. Aldose 1-epimerase (galactose) (EC 5.1.3.3), encoded by k141_100_49 or k141_132_100. Rhea 28675, 28676; MetaNetX MNXR99987.
- Alpha-D-Galactose 1-phosphate + H+ + UTP ⇌ Diphosphate + UDPgalactose in the cytosol. Galactose 1 phosphate uridylyltransferase (EC 2.7.7.10, 2.7.7.64), no gene assigned. Rhea 14209, 14210; KEGG R00502; MetaNetX MNXR100014.
- H2O + Raffinose → D-Galactose + Sucrose in the cytosol. Raffinose galactohydrolase (EC 3.2.1.22), encoded by k141_159_49. KEGG R01103, R06070; MetaNetX MNXR103419.

Subsystem: Galactose metabolism